One subsystem of blankName (saracardoso/Metabolic_Models), a genome-scale metabolic model of Homo sapiens: 455 reactions and 65 genes (part 1 of 3).

1. Transport into the Mitochondria (Carnitine)
   ocosatetraenoylcarnitine [cytosol] ⇌ ocosatetraenoylcarnitine [mitochondria]
   Genes: SLC25A20

2. Aldehyde Dehydrogenase (Pristanal, NAD)
   H2O + NAD+ + 2(S)-pristanal → 2 H+ + NADH + pristanic acid  (cytosol)
   Genes: ALDH3A2
   Evidence: PMID 11591435, 8528251

3. Fatty-Acid- Coenzyme A Ligase, EC 6.2.1.3
   ATP + CoA + pristanic acid → AMP + PPi + Pristanoyl Coenzyme A  (cytosol)
   Genes: SLC27A2
   Evidence: PMID 11591435

4. Transport into the Mitochondria (Carnitine)
   eicosanoylcarnitine [cytosol] ⇌ eicosanoylcarnitine [mitochondria]
   Genes: SLC25A20

5. C160 Transport into the Mitochondria
   L-palmitoylcarnitine [cytosol] ⇌ L-palmitoylcarnitine [mitochondria]
   Genes: SLC25A20
   Evidence: PMID 14598172

6. C161 Transport into the Mitochondria, EC 2.3.1.21
   palmitoleoyl-carnitine [cytosol] → palmitoleoyl-carnitine [mitochondria]
   Genes: SLC25A20 Closed in the default model.

7. C180 Transport into the Mitochondria
   stearoylcarnitine [cytosol] → stearoylcarnitine [mitochondria]
   Genes: SLC25A20
   Evidence: PMID 14598172 Closed in the default model.

8. Arachidonic Acid Transport into the Mitochondria
   arachidonyl-carnitine [cytosol] → arachidonyl-carnitine [mitochondria]
   Genes: SLC25A20
   Evidence: PMID 14598172 Closed in the default model.

9. C226 Transport into the Mitochondria
   docosahexaenoylcarnitine [cytosol] ⇌ docosahexaenoylcarnitine [mitochondria]
   Evidence: PMID 14598172

10. Transport into the Mitochondria (Carnitine)
   (7Z,10Z,13Z,16Z,19Z)-docosapentaenoylcarnitine [cytosol] → (7Z,10Z,13Z,16Z,19Z)-docosapentaenoylcarnitine [mitochondria]
   Genes: SLC25A20 Closed in the default model.

11. Transport into the Mitochondria (Carnitine), EC 3.5.4.12
   (4Z,7Z,10Z,13Z,16Z)-docosapentaenoylcarnitine [cytosol] ⇌ (4Z,7Z,10Z,13Z,16Z)-docosapentaenoylcarnitine [mitochondria]
   Genes: SLC25A20

12. Transport into the Mitochondria (Carnitine)
   eicosatrienoylcarnitine [cytosol] ⇌ eicosatrienoylcarnitine [mitochondria]
   Genes: SLC25A20

13. Transport of 2, 6 Dimethylheptanoyl Carnitine, Mitochondrial, EC 2.5.1.1
   2,6-dimethylheptanoyl-carnitine [cytosol] → 2,6-dimethylheptanoyl-carnitine [mitochondria] Closed in the default model.

14. 4, 8 Dimethylnonanoyl Carnitine Transport, Mitochondrial, EC 2.3.1.21
   4,8-dimethylnonanoylcarnitine [cytosol] ⇌ 4,8-dimethylnonanoylcarnitine [mitochondria]
   Evidence: PMID 9299016, 9819701

15. Transport of 8Z,11Z,14Z,17Z-Eicosatetraenoylcarnitine, Mitochondrial
   (8Z,11Z,14Z,17Z)-eicosatetraenoylcarnitine [cytosol] ⇌ (8Z,11Z,14Z,17Z)-eicosatetraenoylcarnitine [mitochondria]
   Genes: SLC25A20

16. Fatty-Acid- Coenzyme A Ligase, EC 6.2.1.3
   ATP + CoA + elaidate ⇌ (2E)-octadecenoyl-CoA + AMP + PPi  (cytosol)
   Genes: ACSL1
   Evidence: PMID 15292367

17. Carnitine O-Palmitoyltransferase, EC 2.3.1.21
   (2E)-octadecenoyl-CoA + L-carnitine → (9E)-octadecenoylcarnitine + CoA  (cytosol)
   Genes: CPT1A or CPT1C or CPT1B Closed in the default model.

18. Transport of (9E)-Octadecenoylcarnitine, Mitochondrial, EC 2.3.1.21
   (9E)-octadecenoylcarnitine [cytosol] → (9E)-octadecenoylcarnitine [mitochondria]
   Genes: SLC25A20 Closed in the default model.

19. Carnitine Transferase, EC 2.6.1.1
   (9E)-octadecenoylcarnitine + CoA → (2E)-octadecenoyl-CoA + L-carnitine  (mitochondria)
   Genes: CPT2 Closed in the default model.

20. Beta Oxidation Fatty Acid, EC 4.2.1.74
   (2E)-octadecenoyl-CoA + 5 CoA + 4 FAD + 5 H2O + 5 NAD+ → 5 acetyl-CoA + 4 FADH2 + 5 H+ + 5 NADH + octanoyl-CoA  (mitochondria)
   Genes: ACADM or ACADS

21. Acetyl Coenzyme A C-Acyltransferase, EC 2.3.1.16
   CoA + 3-Oxo-Cis-8-Tetradecenoyl Coenzyme A ⇌ acetyl-CoA + Cis-6-Dodecenoyl Coenzyme A  (mitochondria)
   Genes: HADHA or HADHB or ACAA2
   Evidence: PMID 10407780, 7775433

22. Acyl Coenzyme A Oxidase, EC 1.3.3.6
   O2 + Cis-6-Dodecenoyl Coenzyme A → H2O2 + trans,cis-lauro-2,6-dienoyl-CoA  (mitochondria)
   Genes: ACOX1
   Evidence: PMID 11356164, 7775433

23. Beta Oxidation of Med/Long Chain Fatty Acid, EC 1.3.99.3
   3 CoA + 3 FAD + 3 H2O + 3 NAD+ + octanoyl-CoA → 4 acetyl-CoA + 3 FADH2 + 3 H+ + 3 NADH  (mitochondria)
   Genes: ACADM or ACADS
   Evidence: PMID 2565344, 3035565

24. Trans-Oct-2-Enoyl Coenzyme A Reductase, EC 1.3.1.38
   NADP+ + octanoyl-CoA ⇌ (2E)-octenoyl-CoA + H+ + NADPH  (mitochondria)
   Genes: PECR or MECR
   Evidence: PMID 12654921

25. Acyl-CoA Oxidase, EC 1.3.3.6
   octanoyl-CoA + ubiquinone → (2E)-octenoyl-CoA + ubiquinol  (mitochondria)
   Genes: ACOX3 or ACOX1
   Evidence: PMID 17603022, 1774065, 3597357, 6240978, 7876265 Closed in the default model.

26. Fatty Acid Beta Oxidation (C8->C6), Mitochondrial
   CoA + FAD + H2O + NAD+ + octanoyl-CoA → acetyl-CoA + FADH2 + H+ + hexanoyl-CoA + NADH  (mitochondria)
   Genes: ACADM and ECHS1 and HADH and ACAA2
   Evidence: PMID 20195903, 20490924, 17143551

27. Trans-Hex-2-Enoyl Coenzyme A Reductase, EC 1.3.1.38
   (2E)-hexenoyl-CoA + H+ + NADPH ⇌ hexanoyl-CoA + NADP+  (mitochondria)
   Genes: PECR or MECR
   Evidence: PMID 12654921

28. Acyl-CoA Oxidase, EC 1.3.3.6
   hexanoyl-CoA + ubiquinone → (2E)-hexenoyl-CoA + ubiquinol  (mitochondria)
   Genes: ACOX3 or ACOX1
   Evidence: PMID 17603022, 1774065, 3597357, 6240978, 7876265 Closed in the default model.

29. Fatty Acid Beta Oxidation (C6:1->C4:0), Mitochondrial
   (2E)-hexenoyl-CoA + CoA + H2O + NAD+ → acetyl-CoA + butyryl-CoA + H+ + NADH  (mitochondria)
   Genes: ECHS1 and HADH and ACAA2
   Evidence: PMID 20195903, 20490924, 17143551

30. Fatty Acid Beta Oxidation (C4->C2), Mitochondrial
   butyryl-CoA + CoA + FAD + H2O + NAD+ → 2 acetyl-CoA + FADH2 + H+ + NADH  (mitochondria)
   Genes: ACADS and ECHS1 and HADH and ACAA2
   Evidence: PMID 20195903, 20490924, 17143551

31. Fatty Acid Beta Oxidation (C6->C4), Mitochondrial
   CoA + FAD + H2O + hexanoyl-CoA + NAD+ → acetyl-CoA + butyryl-CoA + FADH2 + H+ + NADH  (mitochondria)
   Genes: ACADM and ECHS1 and HADH and ACAA2
   Evidence: PMID 20195903, 20490924, 17143551

32. Acyl-Coenzyme A Hydrolase, Mitochondrial
   H2O + hexanoyl-CoA → CoA + H+ + Hexanoate (N-C6:0)  (mitochondria) Closed in the default model.

33. C161 Transport into the Mitochondria, EC 2.3.1.21
   CoA + hexadecenoylcarnitine(9) ⇌ (2E)-hexadecenoyl-CoA + L-carnitine  (mitochondria)
   Genes: CPT2

34. Beta Oxidation Fatty Acid, EC 4.2.1.74
   (2E)-hexadecenoyl-CoA + 4 CoA + 3 FAD + 4 H2O + 4 NAD+ → 4 acetyl-CoA + 3 FADH2 + 4 H+ + 4 NADH + octanoyl-CoA  (mitochondria)
   Genes: ACADM or ACADS

35. Transport of Octadecenoyl Coenzyme A into Mitochondrial Matrix, EC 2.3.1.21
   CoA + octadecenoylcarnitine(5) ⇌ L-carnitine + oleoyl-CoA  (mitochondria)
   Genes: CPT2
   Evidence: PMID 1528846, 1988962

36. Carnitine Transferase
   CoA + Alpha-Linolenyl Carnitine ⇌ L-carnitine + linolenoyl-CoA  (mitochondria)
   Genes: CPT2

37. Active Transport
   L-carnitine [mitochondria] + propanoyl-CoA [cytosol] ⇌ L-carnitine [cytosol] + propanoyl-CoA [mitochondria]
   Evidence: PMID 12133002, 4475632, 5810070

38. Carnitine O-Palmitoyltransferase, EC 2.3.1.21
   L-carnitine + (2E)-hexadecenoyl-CoA ⇌ CoA + hexadecenoylcarnitine(9)  (cytosol)
   Genes: CPT1A or CPT1C or CPT1B

39. C161 Transport into the Mitochondria, EC 2.3.1.21
   hexadecenoylcarnitine(9) [cytosol] ⇌ hexadecenoylcarnitine(9) [mitochondria]
   Genes: SLC25A20

40. Transport of Octadecenoyl Coenzyme A into Mitochondrial Matrix, EC 2.3.1.21
   L-carnitine + oleoyl-CoA → CoA + octadecenoylcarnitine(5)  (cytosol)
   Genes: CPT1A or CPT1C or CPT1B
   Evidence: PMID 1988962 Closed in the default model.

41. C181 Transport into the Mitochondria, EC 2.3.1.21
   octadecenoylcarnitine(5) [cytosol] ⇌ octadecenoylcarnitine(5) [mitochondria]
   Genes: SLC25A20
   Evidence: PMID 14598172

42. Carnitine Octadecenoyl Transferase
   CoA + octadecenoylcarnitine(5) ⇌ L-carnitine + oleoyl-CoA  (cytosol)
   Evidence: PMID 21749716

43. Carnitine O-Palmitoyltransferase, EC 2.3.1.21
   L-carnitine + linolenoyl-CoA ⇌ CoA + Alpha-Linolenyl Carnitine  (cytosol)
   Genes: CPT1A or CPT1C or CPT1B

44. Transport into the Mitochondria (Carnitine)
   Alpha-Linolenyl Carnitine [cytosol] ⇌ Alpha-Linolenyl Carnitine [mitochondria]
   Genes: SLC25A20

45. Production of Decanoylcarnitine
   decanoyl-CoA + L-carnitine ⇌ CoA + Decanoyl Carnitine  (cytosol)
   Genes: CPT1A or CPT1C or CPT1B
   Evidence: PMID 18767270, 18075239

46. Transport of Decanoyl Carnitine into Extra Cellular Space
   Decanoyl Carnitine [cytosol] → Decanoyl Carnitine [extracellular]
   Evidence: PMID 19720082 Closed in the default model.

47. Production of Sebacoylcarnitine
   L-carnitine + Sebacoyl Coenzyme A → CoA + Sebacoyl Carnitine  (cytosol)
   Genes: CPT1A or CPT1C or CPT1B
   Evidence: PMID 20173117 Closed in the default model.

48. Transport of Sebacoyl Carnitine into Cytosol
   Sebacoyl Carnitine [peroxisome] ⇌ Sebacoyl Carnitine [cytosol]
   Genes: SLC25A20
   Evidence: PMID 18264800

49. Transport of Sebacoyl Carnitine into Extra Cellular Space
   Sebacoyl Carnitine [cytosol] → Sebacoyl Carnitine [extracellular]
   Evidence: PMID 6959231, 3119938 Closed in the default model.

50. Production of 3-Ohdecanoylcarnitinec
   L-carnitine + (S)-hydroxydecanoyl-CoA ⇌ CoA + 3-Hydroxydecanoylcarnitine  (cytosol)
   Genes: CPT1A or CPT1C or CPT1B
   Evidence: PMID 10657396, 15794660

51. Transport of 3-Hydroxydecanoyl Carnitine into Extra Cellular Space
   3-Hydroxydecanoylcarnitine [cytosol] → 3-Hydroxydecanoylcarnitine [extracellular]
   Evidence: PMID 19720082 Closed in the default model.

52. Production of Dodecanoylcarnitine
   lauroyl-CoA + L-carnitine → CoA + Lauroyl Carnitine  (cytosol)
   Genes: CPT1A or CPT1C or CPT1B
   Evidence: PMID 12828998, 9498103, 3955080 Closed in the default model.

53. Transport of Lauroyl Carnitine into Extra Cellular Space
   Lauroyl Carnitine [cytosol] → Lauroyl Carnitine [extracellular]
   Evidence: PMID 21463612, 12828998, 9498103, 20026021 Closed in the default model.

54. Production of 3-Ohdodecanoylcarnitinec
   L-carnitine + (S)-3-hydroxydodecanoyl-CoA ⇌ CoA + 3-Hydroxydodecanoylcarnitine  (cytosol)
   Genes: CPT1A or CPT1C or CPT1B
   Evidence: PMID 10657396, 15794660

55. Transport of 3-Hydroxydodecanoyl Carnitine into Extra Cellular Space
   3-Hydroxydodecanoylcarnitine [cytosol] → 3-Hydroxydodecanoylcarnitine [extracellular]
   Evidence: PMID 15535801

56. Production of Myristoylcarnitine
   L-carnitine + myristoyl-CoA ⇌ CoA + tetradecanoylcarnitine  (cytosol)
   Genes: CPT1A or CPT1C or CPT1B
   Evidence: PMID 19137688, 15653102, 12403251

57. Production of 3-Hydroxytetradecenoyl Carnitine
   L-carnitine + 3-Hydroxy Tetradecenoyl-7 Coenzyme A ⇌ CoA + 3-Hydroxy Tetradecenoyl-7-Carnitine  (cytosol)
   Genes: CPT1A or CPT1C or CPT1B
   Evidence: PMID 21281499

58. Excretion of 3-Hydroxy Tetradecenoyl-7-Carnitine
   3-Hydroxy Tetradecenoyl-7-Carnitine [cytosol] → 3-Hydroxy Tetradecenoyl-7-Carnitine [extracellular]
   Evidence: PMID 21281499 Closed in the default model.

59. Production of Tetradecadienoylcarnitine
   L-carnitine + Tetradecadienoyl Coenzyme A → CoA + Tetradecadienoyl Carnitine  (cytosol)
   Genes: CPT1A or CPT1C or CPT1B
   Evidence: PMID 11433098 Closed in the default model.

60. Transport of Tetradecadienoyl Carnitine into Extra Cellular Space
   Tetradecadienoyl Carnitine [cytosol] → Tetradecadienoyl Carnitine [extracellular]
   Evidence: PMID 19720082 Closed in the default model.

61. Production of 3-Hydroxytetradeca Dienoyl Carnitine
   L-carnitine + 3-Hydroxy Trans5,8Tetradecadienoyl Coenzyme A ⇌ CoA + 3-Hydroxy Trans5,8Tetradecadienoyl Carnitine  (cytosol)
   Genes: CPT1A or CPT1C or CPT1B
   Evidence: PMID 21281499

62. Excretion of 3-Hydroxy Trans5,8Tetradecadienoyl Carnitine
   3-Hydroxy Trans5,8Tetradecadienoyl Carnitine [cytosol] → 3-Hydroxy Trans5,8Tetradecadienoyl Carnitine [extracellular]
   Evidence: PMID 21281499 Closed in the default model.

63. Production of 3-Hydroxytetradecanoylcarnitine
   L-carnitine + (S)-3-hydroxytetradecanoyl-CoA ⇌ CoA + 3-Hydroxy-Tetradecanoyl Carnitine  (cytosol)
   Genes: CPT1A or CPT1C or CPT1B
   Evidence: PMID 15896654

64. Transport of 3-Hydroxy-Tetradecanoyl Carnitine into Extra Cellular Space
   3-Hydroxy-Tetradecanoyl Carnitine [cytosol] → 3-Hydroxy-Tetradecanoyl Carnitine [extracellular]
   Evidence: PMID 20583174 Closed in the default model.

65. Production of 3-Hydroxyhexadecenoylcarnitine
   L-carnitine + 3-Hydroxyhexadecenoyl Coenzyme A ⇌ CoA + 3-Hydroxyhexadecenoylcarnitine  (cytosol)
   Genes: CPT1A or CPT1C or CPT1B
   Evidence: PMID 15794660

66. Transport of 3-Hydroxyhexadecenoyl Carnitine into Extra Cellular Space
   3-Hydroxyhexadecenoylcarnitine [cytosol] → 3-Hydroxyhexadecenoylcarnitine [extracellular]
   Evidence: PMID 19720082

67. Production of 3-Hydroxy Hexadecadienoyl Carnitine
   L-carnitine + 3-Hydroxy Trans7,10-Hexadecadienoyl Coenzyme A ⇌ CoA + 3-Hydroxy Trans7,10-Hexadecadienoyl Carnitine  (cytosol)
   Genes: CPT1A or CPT1C or CPT1B
   Evidence: PMID 21281499

68. Excretion of 3-Hydroxy Trans7,10-Hexadecadienoyl Carnitine
   3-Hydroxy Trans7,10-Hexadecadienoyl Carnitine [cytosol] → 3-Hydroxy Trans7,10-Hexadecadienoyl Carnitine [extracellular]
   Evidence: PMID 21281499 Closed in the default model.

69. Production of Hexadecanedioylcarnitine
   L-carnitine + Hexadecanedioyl Coenzyme A ⇌ CoA + Hexadecanedioic Acid Mono-L-Carnitine Ester  (cytosol)
   Genes: CPT1A or CPT1C or CPT1B
   Evidence: PMID 20173117

70. Transport of Hexadecanedioic Acid Mono-L-Carnitine Ester into Extra Cellular Space
   Hexadecanedioic Acid Mono-L-Carnitine Ester [cytosol] → Hexadecanedioic Acid Mono-L-Carnitine Ester [extracellular]
   Evidence: PMID 2064600 Closed in the default model.

71. Production of 3-Hydroxyhexadecanoylcarnitinec
   L-carnitine + 3-Hydroxyhexadecanoyl Coenzyme A ⇌ CoA + 3-Hydroxyhexadecanoylcarnitine  (cytosol)
   Genes: CPT1A or CPT1C or CPT1B
   Evidence: PMID 15794660

72. Transport of 3-Hydroxyhexadecanoyl Carnitine into Extra Cellular Space
   3-Hydroxyhexadecanoylcarnitine [cytosol] → 3-Hydroxyhexadecanoylcarnitine [extracellular]
   Evidence: PMID 19720082 Closed in the default model.

73. Production of 3-Hydroxyoctadecadienoylcarnitine
   L-carnitine + 3-Hydroxyoctadecadienoyl Coenzyme A ⇌ CoA + 3-Hydroxyoctadecadienoylcarnitine  (cytosol)
   Genes: CPT1A or CPT1C or CPT1B
   Evidence: PMID 15794660

74. Transport of 3-Hydroxyoctadecadienoyl Carnitine into Extra Cellular Space
   3-Hydroxyoctadecadienoylcarnitine [cytosol] → 3-Hydroxyoctadecadienoylcarnitine [extracellular] Closed in the default model.

75. Production of 3-Hydroxyoctadecanoylcarnitine
   L-carnitine + (S)-3-Hydroxyoctadecanoyl Coenzyme A ⇌ CoA + 3-Hydroxyoctadecanoyl Carnitine  (cytosol)
   Genes: CPT1A or CPT1C or CPT1B
   Evidence: PMID 7977144

76. Transport of 3-Hydroxyoctadecanoyl Carnitine into Extra Cellular Space
   3-Hydroxyoctadecanoyl Carnitine [cytosol] → 3-Hydroxyoctadecanoyl Carnitine [extracellular]
   Evidence: PMID 19720082 Closed in the default model.

77. Production of 3-Hydroxybytyryl Carnitinec
   L-carnitine + (R)-3-hydroxybutanoyl-CoA ⇌ CoA + 3-Hydroxy Butyryl Carnitine  (cytosol)
   Genes: CPT1A or CPT1C or CPT1B
   Evidence: PMID 17442642

78. Transport of 3-Hydroxy Butyryl Carnitine into Extra Cellular Space
   3-Hydroxy Butyryl Carnitine [cytosol] → 3-Hydroxy Butyryl Carnitine [extracellular]
   Evidence: PMID 20157782, 17347912, 11489939 Closed in the default model.

79. Production of Isovalerylcarnitine
   L-carnitine + isovaleryl-CoA ⇌ CoA + Isovaleryl Carnitine  (cytosol)
   Genes: CPT1A or CPT1C or CPT1B
   Evidence: PMID 20807522, 20591710

80. Transport of Isovaleryl Carnitine into the Extra Cellular Space
   Isovaleryl Carnitine [cytosol] → Isovaleryl Carnitine [extracellular]
   Evidence: PMID 19720082

81. Production of Tiglylcarnitine
   L-carnitine + tiglyl-CoA ⇌ CoA + Tiglyl Carnitine  (cytosol)
   Genes: CPT1A or CPT1C or CPT1B
   Evidence: PMID 8930414, 14518824

82. Transport of Tiglyl Carnitine into the Extra Cellular Fluid
   Tiglyl Carnitine [cytosol] → Tiglyl Carnitine [extracellular]
   Evidence: PMID 20157782

83. Production of Hexanoylcarnitine
   hexanoyl-CoA + L-carnitine ⇌ CoA + Hexanoyl Carnitine  (cytosol)
   Genes: CPT1A or CPT1C or CPT1B
   Evidence: PMID 8214594, 8496747, 8491807

84. Transport of Hexanoyl Carnitine into the Extra Cellular Fluid
   Hexanoyl Carnitine [cytosol] → Hexanoyl Carnitine [extracellular]
   Evidence: PMID 19720082 Closed in the default model.

85. Production of Adipoylcarnitine
   L-carnitine + Adipoyl Coenzyme A → CoA + Adipoyl Carnitine  (cytosol)
   Genes: CPT1A or CPT1C or CPT1B Closed in the default model.

86. Transport of Adipoyl Carnitine into Cytosol
   Adipoyl Carnitine [peroxisome] ⇌ Adipoyl Carnitine [cytosol]
   Genes: SLC25A20
   Evidence: PMID 18264800

87. Transport of Adipoyl Carnitine into the Extra Cellular Fluid
   Adipoyl Carnitine [cytosol] → Adipoyl Carnitine [extracellular]
   Evidence: PMID 19720082 Closed in the default model.

88. Production of Suberylcarnitine
   L-carnitine + Suberyl Coenzyme A → CoA + Suberyl Carnitine  (cytosol)
   Genes: CPT1A or CPT1C or CPT1B Closed in the default model.

89. Transport of Suberyl Carnitine into the Extra Cellular Space
   Suberyl Carnitine [cytosol] → Suberyl Carnitine [extracellular]
   Evidence: PMID 6959231 Closed in the default model.

90. Transport of Suberyl Carnitine into Cytosol
   Suberyl Carnitine [peroxisome] ⇌ Suberyl Carnitine [cytosol]
   Genes: SLC25A20
   Evidence: PMID 18264800

91. Formation of Dodecanedioyl Carnitine
   L-carnitine + Dodecanedioyl Coenzyme A → CoA + Dodecanedioyl Carnitine  (cytosol)
   Genes: CPT1A or CPT1C or CPT1B
   Evidence: PMID 16146704 Closed in the default model.

92. Excretion of Dodecanedioyl Carnitine
   Dodecanedioyl Carnitine [cytosol] → Dodecanedioyl Carnitine [extracellular]
   Evidence: PMID 16146704 Closed in the default model.

93. Transport of Dodecanedioyl Carnitine into Cytosol
   Dodecanedioyl Carnitine [peroxisome] ⇌ Dodecanedioyl Carnitine [cytosol]
   Genes: SLC25A20
   Evidence: PMID 18264800

94. Malonylcoa->Malonylcarnitine
   L-carnitine + malonyl-CoA → CoA + Malonyl Carnitine  (cytosol)
   Genes: CPT1A or CPT1C or CPT1B
   Evidence: PMID 12651823, 18192268 Closed in the default model.

95. Transport of Malonyl Carnitine into Extra Cellular Space
   Malonyl Carnitine [cytosol] → Malonyl Carnitine [extracellular]
   Evidence: PMID 19720082 Closed in the default model.

96. Succ->C4Dcc
   L-carnitine + succinyl-CoA → CoA + Succinyl Carnitine  (cytosol)
   Genes: CPT1A or CPT1C or CPT1B
   Evidence: PMID 15060085 Closed in the default model.

97. Transport of Succinyl Carnitine into the Extra Cellular Space
   Succinyl Carnitine [cytosol] → Succinyl Carnitine [extracellular]
   Evidence: PMID 9266369 Closed in the default model.

98. Production of Glutaryl Carnitine
   H+ + L-carnitine + glutaryl-CoA ⇌ CoA + Glutaryl Carnitine  (cytosol)
   Genes: CPT1A or CPT1C or CPT1B
   Evidence: PMID 16602100

99. Transport of Glutaryl Carnitine into the Extra Cellular Fluid
   Glutaryl Carnitine [cytosol] → Glutaryl Carnitine [extracellular]
   Evidence: PMID 19720082 Closed in the default model.

100. (3-Hydroxyisovalerylcoa->3-Hydroxyisovalerylcarnitine)
   L-carnitine + 3-Hydroxyisovaleryl Coenzyme A ⇌ CoA + 3-Hydroxy-Isovaleryl Carnitine  (cytosol)
   Genes: CPT1A or CPT1C or CPT1B
   Evidence: PMID 8582058

101. Transport of 3-Hydroxy-Isovaleryl Carnitine into Extra Cellular Space
   3-Hydroxy-Isovaleryl Carnitine [cytosol] → 3-Hydroxy-Isovaleryl Carnitine [extracellular]
   Evidence: PMID 19720082 Closed in the default model.

102. Transport of 11-Octadecenoyl Carnitine into the Mitochondrial Matrix
   L-carnitine + 11-Octadecenoyl Coenzyme A ⇌ CoA + 11-Octadecenoyl Carnitine  (cytosol)
   Genes: CPT1A or CPT1C or CPT1B

103. Transport of 11-Octadecenoyl Carnitine into the Mitochondrial Matrix
   11-Octadecenoyl Carnitine [cytosol] ⇌ 11-Octadecenoyl Carnitine [mitochondria]
   Genes: SLC25A20

104. Transport of 11-Octadecenoyl Carnitine into the Mitochondrial Matrix
   CoA + 11-Octadecenoyl Carnitine ⇌ L-carnitine + 11-Octadecenoyl Coenzyme A  (mitochondria)
   Genes: CPT2

105. Beta Oxidation Fatty Acid, EC 4.2.1.74
   5 CoA + 4 FAD + 5 H2O + 5 NAD+ + 11-Octadecenoyl Coenzyme A → 5 acetyl-CoA + 4 FADH2 + 5 H+ + 5 NADH + octanoyl-CoA  (mitochondria)
   Genes: ACADM or ACADS

106. Fatty Acid Beta Oxidation (C18:1->C16:1), Mitochondrial
   CoA + FAD + H2O + NAD+ + 11-Octadecenoyl Coenzyme A → acetyl-CoA + FADH2 + H+ + NADH + palmitoleoyl-CoA  (mitochondria)
   Genes: ACADVL and HADHA and HADHB
   Evidence: PMID 20195903, 20490924, 17143551

107. Beta Oxidation Fatty Acid, EC 4.2.1.74
   4 CoA + 3 FAD + 4 H2O + 4 NAD+ + palmitoleoyl-CoA → 4 acetyl-CoA + 3 FADH2 + 4 H+ + 4 NADH + octanoyl-CoA  (mitochondria)
   Genes: ACADM or ACADS

108. Fatty Acid Beta Oxidation (C16:1->C14:1), Mitochondrial
   CoA + FAD + H2O + NAD+ + palmitoleoyl-CoA → acetyl-CoA + FADH2 + H+ + NADH + 7-Tetradecenoyl Coenzyme A  (mitochondria)
   Genes: ACADVL and HADHA and HADHB
   Evidence: PMID 20195903, 20490924, 17143551

109. Fatty Acid Beta Oxidation (C14:1->C12:1), Mitochondrial
   CoA + FAD + H2O + NAD+ + 7-Tetradecenoyl Coenzyme A → acetyl-CoA + FADH2 + H+ + NADH + 5-Dodecenoyl Coenzyme A  (mitochondria)
   Genes: ACADVL and HADHA and HADHB
   Evidence: PMID 20195903, 20490924, 17143551

110. Fatty Acid Beta Oxidation (C12:1->C10:1), Mitochondrial
   CoA + FAD + H2O + NAD+ + 5-Dodecenoyl Coenzyme A → acetyl-CoA + FADH2 + H+ + NADH + trans-3-decenoyl-CoA  (mitochondria)
   Genes: ACADM and ECHS1 and HADH and ACAA2
   Evidence: PMID 20195903, 20490924, 17143551

111. Fatty Acid Beta Oxidation (C14:1->C14:1Oh), Mitochondrial
   FAD + H2O + 7-Tetradecenoyl Coenzyme A → FADH2 + 3-Hydroxy Tetradecenoyl-7 Coenzyme A  (mitochondria)
   Genes: ACADVL and HADHA
   Evidence: PMID 21281499

112. Transport of 3-Hydroxytetradecenoyl Coenzyme A from Mitochondria into Cytosol
   3-Hydroxy Tetradecenoyl-7 Coenzyme A [mitochondria] ⇌ 3-Hydroxy Tetradecenoyl-7 Coenzyme A [cytosol]
   Genes: DBI
   Evidence: PMID 20511713, 11859412, 16908521, 8001684

113. Production of 3-Hydroxyhexadecenoylcoa
   FAD + H2O + palmitoleoyl-CoA → FADH2 + 3-Hydroxyhexadecenoyl Coenzyme A  (mitochondria)
   Genes: ACADVL and HADHA
   Evidence: PMID 9510849, 10657369

114. Transport of 3-Hydroxyhexadecenoylcoa from Mitochondria into the Cytosol
   3-Hydroxyhexadecenoyl Coenzyme A [mitochondria] ⇌ 3-Hydroxyhexadecenoyl Coenzyme A [cytosol]
   Genes: DBI
   Evidence: PMID 20511713, 11859412, 16908521, 8001684

115. Beta Oxidation of Fatty Acid, EC 4.2.1.74
   5 CoA + 2 FAD + 5 H2O + linolenoyl-CoA + 5 NAD+ → 5 acetyl-CoA + 2 FADH2 + 5 H+ + 5 NADH + octanoyl-CoA  (mitochondria)
   Genes: ACADM or ACADS

116. Fatty Acid Beta Oxidation (C18:3->C16:3), Mitochondrial
   CoA + FAD + H2O + linolenoyl-CoA + NAD+ → acetyl-CoA + FADH2 + H+ + NADH + 7,10,13-Hexadecatrienoyl Coenzyme A  (mitochondria)
   Genes: ACADVL and HADHA and HADHB
   Evidence: PMID 20195903, 20490924, 17143551

117. Fatty Acid Beta Oxidation (C16:3->C14:3), Mitochondrial
   CoA + FAD + H2O + NAD+ + 7,10,13-Hexadecatrienoyl Coenzyme A → acetyl-CoA + FADH2 + H+ + NADH + 5,8,11-Tetradecatrienoyl Coenzyme A  (mitochondria)
   Genes: ACADVL and HADHA and HADHB
   Evidence: PMID 20195903, 20490924, 17143551

118. Fatty Acid Beta Oxidation (C14:3->C12:3), Mitochondrial
   CoA + FAD + H2O + NAD+ + 5,8,11-Tetradecatrienoyl Coenzyme A → acetyl-CoA + FADH2 + H+ + NADH + 3,6,9-Dodecatrienoyl Coenzyme A  (mitochondria)
   Genes: ACADVL and HADHA and HADHB
   Evidence: PMID 20195903, 20490924, 17143551

119. Isomerization (C12:3), Mitochondrial
   3,6,9-Dodecatrienoyl Coenzyme A → 2,6,9-Dodecatrienoyl Coenzyme A  (mitochondria)
   Genes: ECI1
   Evidence: PMID 15351645

120. Fatty Acid Beta Oxidation (C12:3->C10:2), Mitochondrial
   CoA + H2O + NAD+ + 2,6,9-Dodecatrienoyl Coenzyme A → acetyl-CoA + H+ + NADH + 4,7-Decadienoyl Coenzyme A  (mitochondria)
   Genes: ECHS1 and HADH and ACAA2
   Evidence: PMID 20195903, 20490924, 17143551

121. Fatty Acid Beta Oxidation (C10:2->C10:3), Mitochondrial
   FAD + 4,7-Decadienoyl Coenzyme A → FADH2 + 2,4,7-Decatrienoyl Coenzyme A  (mitochondria)
   Genes: ACADM
   Evidence: PMID 15337167

122. Fatty Acid Beta Oxidation (C10:3->C10:2), Mitochondrial
   H+ + NADPH + 2,4,7-Decatrienoyl Coenzyme A → NADP+ + 3,7-Decadienoyl Coenzyme A  (mitochondria)
   Genes: DECR1
   Evidence: PMID 7818482

123. Isomerization (C10:2), Mitochondrial
   3,7-Decadienoyl Coenzyme A → 2,7-Decadienoyl Coenzyme A  (mitochondria)
   Genes: ECI1
   Evidence: PMID 15351645

124. Fatty Acid Beta Oxidation (C10:2->C8:1), Mitochondrial
   CoA + H2O + NAD+ + 2,7-Decadienoyl Coenzyme A → acetyl-CoA + H+ + NADH + 5-Octenoyl Coenzyme A  (mitochondria)
   Genes: ECHS1 and HADH and ACAA2
   Evidence: PMID 20195903, 20490924, 17143551

125. Fatty Acid Beta Oxidation (C8:1->C6:1), Mitochondrial
   CoA + FAD + H2O + NAD+ + 5-Octenoyl Coenzyme A → acetyl-CoA + FADH2 + H+ + NADH + 3-Hexenoyl Coenzyme A  (mitochondria)
   Genes: ACADM and ECHS1 and HADH and ACAA2
   Evidence: PMID 20195903, 20490924, 17143551

126. Isomerization (C6:1), Mitochondrial
   3-Hexenoyl Coenzyme A → (2E)-hexenoyl-CoA  (mitochondria)
   Genes: ECI1
   Evidence: PMID 15351645

127. Hydrolysis of 7, 10, 13-Hexadecatrienoylcoa to 7, 10, 13-Hexadecatrienoic Acid, EC 3.1.2.2
   H2O + 7,10,13-Hexadecatrienoyl Coenzyme A → CoA + H+ + (Z,Z,Z)-7,10,13-Hexadecatrienoic Acid  (mitochondria)
   Genes: ACOT7 or ACOT8 or ACOT13 or ACOT2
   Evidence: PMID 11755680 Closed in the default model.

128. Beta Oxidation Fatty Acid, EC 4.2.1.74
   5 CoA + 4 FAD + 5 H2O + 5 NAD+ + oleoyl-CoA → 5 acetyl-CoA + 4 FADH2 + 5 H+ + 5 NADH + octanoyl-CoA  (mitochondria)
   Genes: ACADM or ACADS

129. Fatty-Acid- Coenzyme A Ligase, EC 6.2.1.3
   ATP + CoA + Phytanate ⇌ AMP + phytanoyl-CoA + PPi  (cytosol)
   Genes: SLC27A2

130. Fatty-Acid- Coenzyme A Ligase (Butanoate), Mitochondrial, EC 6.2.1.2
   ATP + CoA + butyrate → AMP + butyryl-CoA + PPi  (mitochondria)
   Genes: ACSM1
   Evidence: PMID 11470804, 3297476

131. Beta Oxidation of Long Chain Fatty Acid (Odd Chain), EC 1.3.99.3
   7 CoA + 7 FAD + 7 H2O + heptadecanoyl-CoA + 7 NAD+ → 7 acetyl-CoA + 7 FADH2 + 7 H+ + 7 NADH + propanoyl-CoA  (mitochondria)
   Genes: ACADM
   Evidence: PMID 2565344

132. Beta Oxidation of Fatty Acid, EC 4.2.1.74
   5 CoA + 3 FAD + 5 H2O + linoleoyl-CoA + 5 NAD+ → 5 acetyl-CoA + 3 FADH2 + 5 H+ + 5 NADH + octanoyl-CoA  (mitochondria)
   Genes: ACADM or ACADS

133. Beta Oxidation of Fatty Acid, EC 4.2.1.74
   (6Z,9Z)-octadecadienoyl-CoA + 5 CoA + 3 FAD + 5 H2O + 5 NAD+ → 5 acetyl-CoA + 3 FADH2 + 5 H+ + 5 NADH + octanoyl-CoA  (mitochondria)
   Genes: ACADM or ACADS

134. Beta Oxidation of Long Chain Fatty Acid, EC 4.2.1.74
   CoA + eicosanoyl-CoA + FAD + H2O + NAD+ → acetyl-CoA + FADH2 + H+ + NADH + stearoyl-CoA  (mitochondria)
   Genes: ACADM or ACADS

135. Beta Oxidation of Long Chain Fatty Acid, EC 1.3.99.3
   CoA + FAD + H2O + NAD+ + stearoyl-CoA → acetyl-CoA + FADH2 + H+ + NADH + palmitoyl-CoA  (mitochondria)
   Genes: ACADM or ACADS
   Evidence: PMID 2565344, 3035565

136. Beta Oxidation of Long Chain Fatty Acid, EC 1.3.99.3
   7 CoA + 7 FAD + 7 H2O + 7 NAD+ + palmitoyl-CoA → 8 acetyl-CoA + 7 FADH2 + 7 H+ + 7 NADH  (mitochondria)
   Genes: ACADM or ACADS
   Evidence: PMID 2565344, 3035565

137. Beta Oxidation of Long Chain Fatty Acid, EC 4.2.1.74
   4 CoA + 4 FAD + 4 H2O + 4 NAD+ + palmitoyl-CoA → 4 acetyl-CoA + 4 FADH2 + 4 H+ + 4 NADH + octanoyl-CoA  (mitochondria)
   Genes: ACADM or ACADS

138. Trans-Hexadec-2-Enoyl Coenzyme A Reductase, EC 1.3.1.38
   NADP+ + palmitoyl-CoA → (2E)-hexadecenoyl-CoA + H+ + NADPH  (mitochondria)
   Genes: PECR or MECR
   Evidence: PMID 12654921 Closed in the default model.

139. Palmitoyl Coenzyme A:Oxygen 2-Oxidoreductase, EC 1.3.99.3
   palmitoyl-CoA + ubiquinone → (2E)-hexadecenoyl-CoA + ubiquinol  (mitochondria)
   Genes: ACADVL or ACOX3 or ACADL or ACADM or ACOX1
   Evidence: PMID 17603022, 1774065, 3597357, 6240978, 7876265 Closed in the default model.

140. Fatty Acid Beta Oxidation (C16->C14), Mitochondrial
   CoA + FAD + H2O + NAD+ + palmitoyl-CoA → acetyl-CoA + FADH2 + H+ + myristoyl-CoA + NADH  (mitochondria)
   Genes: ACADVL and HADHA and HADHB
   Evidence: PMID 20195903, 20490924, 17143551

141. Beta Oxidation of Long Chain Fatty Acid, EC 1.3.99.3
   6 CoA + 6 FAD + 6 H2O + myristoyl-CoA + 6 NAD+ → 7 acetyl-CoA + 6 FADH2 + 6 H+ + 6 NADH  (mitochondria)
   Genes: ACADM or ACADS
   Evidence: PMID 2565344

142. Trans-Tetradec-2-Enoyl Coenzyme A Reductase, EC 1.3.1.38
   myristoyl-CoA + NADP+ ⇌ (2E)-tetradecenoyl-CoA + H+ + NADPH  (mitochondria)
   Genes: PECR or MECR
   Evidence: PMID 12654921

143. Acyl-CoA Oxidase, EC 1.3.3.6
   myristoyl-CoA + ubiquinone → (2E)-tetradecenoyl-CoA + ubiquinol  (mitochondria)
   Genes: ACOX3 or ACOX1
   Evidence: PMID 17603022, 1774065, 3597357, 6240978, 7876265 Closed in the default model.

144. Fatty Acid Beta Oxidation (C14->C12), Mitochondrial
   CoA + FAD + H2O + myristoyl-CoA + NAD+ → acetyl-CoA + FADH2 + H+ + lauroyl-CoA + NADH  (mitochondria)
   Genes: ACADVL and HADHA and HADHB
   Evidence: PMID 20195903, 20490924, 17143551

145. Trans-Dodec-2-Enoyl Coenzyme A Reductase, EC 1.3.1.38
   lauroyl-CoA + NADP+ ⇌ (2E)-dodecenoyl-CoA + H+ + NADPH  (mitochondria)
   Genes: PECR or MECR
   Evidence: PMID 12654921

146. Acyl-CoA Oxidase, EC 1.3.3.6
   lauroyl-CoA + ubiquinone → (2E)-dodecenoyl-CoA + ubiquinol  (mitochondria)
   Genes: ACOX3 or ACOX1
   Evidence: PMID 17603022, 1774065, 3597357, 6240978, 7876265 Closed in the default model.

147. Fatty Acid Beta Oxidation (C12->C10), Mitochondrial
   CoA + FAD + H2O + lauroyl-CoA + NAD+ → acetyl-CoA + decanoyl-CoA + FADH2 + H+ + NADH  (mitochondria)
   Genes: ACADM and ECHS1 and HADH and ACAA2
   Evidence: PMID 20195903, 20490924, 17143551

148. Trans-Dec-2-Enoyl Coenzyme A Reductase, EC 1.3.1.38
   decanoyl-CoA + NADP+ ⇌ (2E)-decenoyl-CoA + H+ + NADPH  (mitochondria)
   Genes: PECR or MECR
   Evidence: PMID 12654921

149. Fatty Acid Beta Oxidation (C10:1->C8), Mitochondrial
   (2E)-decenoyl-CoA + CoA + H2O + NAD+ → acetyl-CoA + H+ + NADH + octanoyl-CoA  (mitochondria)
   Genes: ECHS1 and HADH and ACAA2
   Evidence: PMID 20195903, 20490924, 17143551

150. Acyl-CoA Oxidase, EC 1.3.3.6
   decanoyl-CoA + ubiquinone → (2E)-decenoyl-CoA + ubiquinol  (mitochondria)
   Genes: ACOX3 or ACOX1
   Evidence: PMID 17603022, 1774065, 3597357, 6240978, 7876265 Closed in the default model.

151. Fatty Acid Beta Oxidation (C10->Ohc10), Mitochondrial
   decanoyl-CoA + FAD + H2O → (S)-hydroxydecanoyl-CoA + FADH2  (mitochondria)
   Genes: ACADM and ECHS1
   Evidence: PMID 1730577, 1912723, 7318031

152. Transport of (S)-3-Hydroxydecanoyl Coenzyme A from Mitochondria into the Cytosol
   (S)-hydroxydecanoyl-CoA [mitochondria] ⇌ (S)-hydroxydecanoyl-CoA [cytosol]
   Genes: DBI
   Evidence: PMID 20511713, 11859412, 16908521, 8001684

153. Fatty Acid Beta Oxidation (C10->C8), Mitochondrial
   CoA + decanoyl-CoA + FAD + H2O + NAD+ → acetyl-CoA + FADH2 + H+ + NADH + octanoyl-CoA  (mitochondria)
   Genes: ACADM and ECHS1 and HADH and ACAA2
   Evidence: PMID 20195903, 20490924, 17143551

154. Fatty Acid Beta Oxidation (C12->Ohc12), Mitochondrial
   FAD + H2O + lauroyl-CoA → (S)-3-hydroxydodecanoyl-CoA + FADH2  (mitochondria)
   Genes: ACADM and ECHS1
   Evidence: PMID 1730577

155. Transport of (S)-3-Hydroxydodecanoyl Coenzyme A from Mitochondria into the Cytosol
   (S)-3-hydroxydodecanoyl-CoA [mitochondria] ⇌ (S)-3-hydroxydodecanoyl-CoA [cytosol]
   Genes: DBI
   Evidence: PMID 20511713, 11859412, 16908521, 8001684

156. Fatty Acid Beta Oxidation (C14->C14Oh), Mitochondrial
   FAD + H2O + myristoyl-CoA → (S)-3-hydroxytetradecanoyl-CoA + FADH2  (mitochondria)
   Genes: ACADVL and HADHA
   Evidence: PMID 11427448

157. Transport of (S)-3-Hydroxytetradecanoyl Coenzyme A from Mitochondria into the Cytosol
   (S)-3-hydroxytetradecanoyl-CoA [mitochondria] ⇌ (S)-3-hydroxytetradecanoyl-CoA [cytosol]
   Genes: DBI
   Evidence: PMID 20511713, 11859412, 16908521, 8001684

158. Fatty Acid Beta Oxidation (C16->C16Oh), Mitochondrial
   FAD + H2O + palmitoyl-CoA → FADH2 + 3-Hydroxyhexadecanoyl Coenzyme A  (mitochondria)
   Genes: ACADVL and HADHA
   Evidence: PMID 9510849, 10657369

159. Transport of 3-Hydroxyhexadecanoylcoa from Mitochondria into the Cytosol
   3-Hydroxyhexadecanoyl Coenzyme A [mitochondria] ⇌ 3-Hydroxyhexadecanoyl Coenzyme A [cytosol]
   Genes: DBI
   Evidence: PMID 20511713, 11859412, 16908521, 8001684

160. Fatty Acid Beta Oxidation (C18->C18Oh), Mitochondrial
   FAD + H2O + stearoyl-CoA → FADH2 + (S)-3-Hydroxyoctadecanoyl Coenzyme A  (mitochondria)
   Genes: ACADVL and HADHA
   Evidence: PMID 11751554

161. Transport of (S)-3-Hydroxyoctadecanoyl Coenzyme A from Mitochondria into the Cytosol
   (S)-3-Hydroxyoctadecanoyl Coenzyme A [mitochondria] ⇌ (S)-3-Hydroxyoctadecanoyl Coenzyme A [cytosol]
   Genes: DBI
   Evidence: PMID 20511713, 11859412, 16908521, 8001684

Subsystem: Fatty acid oxidation